Limonene and pinene degradation in Homo sapiens
Subsystem of Recon205_20150128 (opencobra/cobratoolbox), a genome-scale metabolic model of Homo sapiens. It holds 9 reactions and 15 genes.

- H2O + cis-2-Methyl-5-isopropylhexa-2,5-dienoyl-CoA <-> 3-Hydroxy-2,6-dimethyl-5-methylene-heptanoyl-CoA in the mitochondrion. cis-2-Methyl-5-isopropylhexa-2,5-dienoyl-CoA hydro-lyase (m) (EC 4.2.1.17), encoded by (HADHA) and (HADHB) or (AUH).
- H2O + trans-2-Methyl-5-isopropylhexa-2,5-dienoyl-CoA <-> 3-Hydroxy-2,6-dimethyl-5-methylene-heptanoyl-CoA in the mitochondrion. trans-2-Methyl-5-isopropylhexa-2,5-dienoyl-CoA hydro-lyase (m) (EC 4.2.1.17), encoded by (AUH) or (HADHA) and (HADHB).
- H2O + cis-2-Methyl-5-isopropylhexa-2,5-dienoyl-CoA <-> 3-Hydroxy-2,6-dimethyl-5-methylene-heptanoyl-CoA in the peroxisome. cis-2-Methyl-5-isopropylhexa-2,5-dienoyl-CoA hydro-lyase (x) (EC 4.2.1.17), encoded by (ECH1) or (EHHADH).
- H2O + trans-2-Methyl-5-isopropylhexa-2,5-dienoyl-CoA <-> 3-Hydroxy-2,6-dimethyl-5-methylene-heptanoyl-CoA in the peroxisome. trans-2-Methyl-5-isopropylhexa-2,5-dienoyl-CoA hydro-lyase (x) (EC 4.2.1.17), encoded by (ECH1) or (EHHADH).
- O2 + H+ + NADPH + limonene -> H2O + NADP+ + (-)-trans-carveol in the cytosol. cytochrome P450 2C9 (EC 1.14.14.1), encoded by (CYP2C9) or (CYP2C19). PMID 11950794, 11996015. assumed to take place on outer membrane NJ
- O2 + H+ + NADPH + limonene -> H2O + NADP+ + perillyl alcohol in the cytosol. cytochrome P450 2C9 (EC 1.14.14.1), encoded by (CYP2C9) or (CYP2C19). PMID 11950794, 11996015. assumed to take place on outer membrane NJ
- O2 + H+ + NADPH + (+)-alpha-pinene -> H2O + NADP+ + alpha-pinene oxide in the cytosol. cytochrome P450 2C9 (EC 1.14.14.1), encoded by (CYP2C9) or (CYP2C19). PMID 11950794, 11996015. assumed to take place on outer membrane NJ
- H2O + NAD+ + perillyl aldehyde -> 2 H+ + NADH + Perillic acid in the cytosol. Perillyl aldehyde:NAD+ oxidoreductase (EC 1.2.1.36), encoded by (ALDH1A2) or (ALDH7A1) or (ALDH1A1) or (ALDH3A2) or (ALDH1A2) or (ALDH9A1) or (ALDH1A2).
- H2O + NAD+ + perillyl aldehyde -> 2 H+ + NADH + Perillic acid in the mitochondrion. Perillyl aldehyde:NAD+ oxidoreductase (m) (EC 1.5.1.12), encoded by (ALDH4A1) or (ALDH2) or (ALDH4A1) or (ALDH1B1).

Genes: HADHA, HADHB, AUH, ECH1, EHHADH, CYP2C9, CYP2C19, ALDH1A2, ALDH7A1, ALDH1A1, ALDH3A2, ALDH9A1, ALDH4A1, ALDH2, ALDH1B1